Entner-Doudoroff pathway III (semi-phosphorylative) in an organism or community that the file does not name
Subsystem of akk_GCF_023516715.1 (Zhangjyfree/fast-mic-manuscript), a genome-scale metabolic model of an organism or community that the file does not name. It holds 14 reactions and 8 genes.

1. 2-phospho-D-glycerate hydro-lyase (phosphoenolpyruvate-forming) (rxn00459_c0), EC 4.2.1.11
   2-Phospho-D-glycerate <-> H2O + Phosphoenolpyruvate  (cytosol)
   Genes: NZ_JAMGSI010000002_1_110 or NZ_JAMGSI010000002_1_440

2. ATP:pyruvate 2-O-phosphotransferase (rxn00148_c0), EC 2.7.1.40
   H+ + ADP + Phosphoenolpyruvate -> Pyruvate + ATP  (cytosol)
   Genes: NZ_JAMGSI010000002_1_963

3. D-4-Hydroxy-2-oxoglutarate glyoxylate-lyase (rxn15044_c0), EC 4.1.1.112
   (2R)-2-hydroxy-4-oxopentanedioate <-> Pyruvate + Glyoxalate  (cytosol)
   Genes: NZ_JAMGSI010000001_1_748 or NZ_JAMGSI010000001_1_9

4. GTP:pyruvate 2-O-phosphotransferase (rxn00304_c0), EC 2.7.1.40
   H+ + Phosphoenolpyruvate + GDP -> Pyruvate + GTP  (cytosol)
   Genes: NZ_JAMGSI010000002_1_963

5. CTP:pyruvate 2-O-phosphotransferase (rxn00411_c0), EC 2.7.1.40
   H+ + Phosphoenolpyruvate + CDP -> Pyruvate + CTP  (cytosol)
   Genes: NZ_JAMGSI010000002_1_963

6. UTP:pyruvate 2-O-phosphotransferase (rxn00460_c0), EC 2.7.1.40
   H+ + UDP + Phosphoenolpyruvate -> Pyruvate + UTP  (cytosol)
   Genes: NZ_JAMGSI010000002_1_963

7. ITP:pyruvate 2-O-phosphotransferase (rxn00517_c0), EC 2.7.1.40
   H+ + Phosphoenolpyruvate + IDP -> Pyruvate + ITP  (cytosol)
   Genes: NZ_JAMGSI010000002_1_963

8. dATP:pyruvate 2-O-phosphotransferase (rxn00840_c0), EC 2.7.1.40
   H+ + Phosphoenolpyruvate + dADP -> Pyruvate + dATP  (cytosol)
   Genes: NZ_JAMGSI010000002_1_963

9. dGTP:pyruvate 2-O-phosphotransferase (rxn01354_c0), EC 2.7.1.40
   H+ + Phosphoenolpyruvate + dGDP -> Pyruvate + dGTP  (cytosol)
   Genes: NZ_JAMGSI010000002_1_963

10. NTP:pyruvate O2-phosphotransferase (rxn01667_c0), EC 2.7.1.40
   H+ + Phosphoenolpyruvate + NDP -> Pyruvate + NTP  (cytosol)
   Genes: NZ_JAMGSI010000002_1_963

11. D-glyceraldehyde 3-phosphate:NADP+ oxidoreductase (rxn00779_c0), EC 1.2.1.9
   H2O + NADP + Glyceraldehyde3-phosphate -> 2 H+ + NADPH + 3-Phosphoglycerate  (cytosol)

12. 2-Phospho-D-glycerate 2,3-phosphomutase (rxn01106_c0), EC 5.4.2.12
   2-Phospho-D-glycerate <-> 3-Phosphoglycerate  (cytosol)
   Genes: NZ_JAMGSI010000002_1_530 or NZ_JAMGSI010000003_1_108

13. D-gluconate hydro-lyase (2-dehydro-3-deoxy-D-gluconate-forming) (rxn01121_c0), EC 4.2.1.140, 4.2.1.39
   GLCN -> H2O + 2-keto-3-deoxygluconate  (cytosol)
   Genes: NZ_JAMGSI010000002_1_150

14. 3-Phospho-D-erythronate hydro-lyase (rxn02936_c0), EC 4.2.1.11
   3-Phospho-D-erythronate <-> H2O + Phosphoenol-4-deoxy-3-tetrulosonate  (cytosol)
   Genes: NZ_JAMGSI010000002_1_110 or NZ_JAMGSI010000002_1_440